One subsystem of HOT1A3_DRAM_genome_annotated_KO_2023_05_03_10_00_30_gapfill_model_SEED_model (wosnat/HOT1A3-model), a genome-scale metabolic model of an organism or community that the file does not name: 4 reactions and 6 genes.
The model file names no subsystems; reactions are grouped by the subsystem or pathway that their identifiers have in BiGG, VMH, KEGG or MetaCyc, so a group may be only a fragment of its pathway.

1. 4 glutathionyl cyclophosphamide hydrolase, EC 2.5.1.18
   GSH + Aldophosphamide ⇌ H2O + 4-Glutathionyl cyclophosphamide  (cytosol_0)
   Genes: ACZ81_RS18235 or ACZ81_RS00775 or ACZ81_RS08480 or ACZ81_RS19825 or ACZ81_RS14980

2. 4-hydroxy-5-phenyltetrahydro-1,3-oxazin-2-one:NAD+ oxidoreductase, EC 1.1.1.1
   NAD + 4-Hydroxy-5-phenyltetrahydro-1,3-oxazin-2-one ⇌ NADH + H+ + 5-Phenyl-1,3-oxazinane-2,4-dione  (cytosol_0)
   Genes: ACZ81_RS15075

3. alcophosphamide:NAD+ oxidoreductase, EC 1.1.1.1
   NADH + H+ + Aldophosphamide ⇌ NAD + Alcophosphamide  (cytosol_0)
   Genes: ACZ81_RS15075

4. 2-phenyl-1,3-propanediol monocarbamate:NAD+ oxidoreductase, EC 1.1.1.1
   NAD + 2-Phenyl-1,3-propanediol monocarbamate ⇌ NADH + H+ + 3-Carbamoyl-2-phenylpropionaldehyde  (cytosol_0)
   Genes: ACZ81_RS15075

Subsystem: Drug metabolism - cytochrome P450